Unassigned in Staphylococcus epidermidis NIH05003
Subsystem of AGORA2 Staphylococcus epidermidis NIH05003, a genome-scale metabolic model of Staphylococcus epidermidis NIH05003, version 2.01. It holds 4 reactions and 7 genes.

reaction | equation | compartment | EC | gene rule | PMID
Oxaloacetate Decarboxylase | H+ + Oxaloacetate → CO2 + Pyruvate | cytosol | 1.1.1.38, 1.1.1.40, 4.1.1.-, 4.1.1.3 | mvaD or HMPREF1388_RS10900 | -
ATP:(R)-Glycerate 3-Phosphotransferase Ec:2.7.1.31 | ATP + D-glycerate → 3-Phospho-D-glycerate + ADP + H+ | cytosol | 2.7.1.31 | HMPREF1388_RS10105 or WP_002470186.1 or HMPREF1388_RS02565 or WP_002456129.1 | -
Isocitrate:NADP+ Oxidoreductase (Decarboxylating) Ec:1.1.1.42 | Isocitrate + NADP+ ⇌ oxalatosuccinate(3-) + H+ + NADPH | cytosol | 1.1.1.42 | HMPREF1388_RS06130 | -
Oxalosuccinate:NADP+ Oxidoreductase (Decarboxylating) Ec:1.1.1.42 | oxalatosuccinate(3-) + H+ → 2-Oxoglutarate + CO2 | cytosol | 1.1.1.42 | HMPREF1388_RS06130 | -